Vitamin B6 metabolism in Faecalibacterium sp. UBA1360
Subsystem of 1946503.0 (lanl/friendlyNets), a genome-scale metabolic model of Faecalibacterium sp. UBA1360. It holds 6 reactions and 4 genes.
The model file names no subsystems; reactions are grouped by the subsystem or pathway that their identifiers have in BiGG, VMH, KEGG or MetaCyc, so a group may be only a fragment of its pathway.

reaction | equation | compartment | EC | gene rule | PMID
rxn03446_c0: O-Phospho-4-hydroxy-L-threonine phospho-lyase (adding water) | 4-(Phosphonooxy)-threonine + H2O -> 4-Hydroxy-L-threonine + Phosphate | cytosol | 4.2.3.1 | WP_118527350.1 | -
rxn01396_c0: ATP:pyridoxine 5'-phosphotransferase | Pyridoxol + ATP -> Pyridoxine phosphate + ADP + H+ | cytosol | 2.7.1.-, 2.7.1.35 | WP_242702906.1 | -
rxn01807_c0: ATP:pyridoxal 5'-phosphotransferase | PM + ATP -> Pyridoxamine phosphate + ADP + H+ | cytosol | 2.7.1.35 | WP_242702906.1 | -
rxn03445_c0: O-Phospho-4-hydroxy-L-threonine:2-oxoglutarate aminotransferase | 2-Oxoglutarate + 4-(Phosphonooxy)-threonine <-> 2-Oxo-3-hydroxy-4-phosphobutanoate + L-Glutamate | cytosol | 2.6.1.52 | WP_118528761.1 | -
rxn00123_c0: pyridoxal-5'-phosphate phosphohydrolase | Pyridoxal phosphate + H2O -> Pyridoxal + Phosphate | cytosol | 3.1.3.74 | WP_118528671.1 | -
rxn00124_c0: ATP:pyridoxal 5'-phosphotransferase | ATP + Pyridoxal -> ADP + Pyridoxal phosphate + H+ | cytosol | 2.7.1.35 | WP_242702906.1 | -